Gut microbiome atlas model msp_0140: Sphingolipid metabolism
Organism: Klebsiella oxytoca (metagenomic species pangenome msp_0140)
8 reactions.
The model file names no subsystems; reactions are grouped by the subsystem or pathway that their identifiers have in BiGG, VMH, KEGG or MetaCyc, so a group may be only a fragment of its pathway.

- H2O + LacCer → beta D-Galactose + Glucocerebroside in the cytosol. beta-D-Galactosyl-1,4-beta-D-glucosylceramide galactohydrolase (EC 3.2.1.23), no gene assigned.
- H2O + Glucocerebroside → D-Glucose + Ceramide in the cytosol. D-Glucosyl-N-acylsphingosine glucohydrolase (EC 3.2.1.45), no gene assigned.
- H2O + GM4 → Neu5Ac + Cerebroside in the cytosol. Acylneuraminyl hydrolase (EC 3.2.1.18), no gene assigned.
- H2O + Cerebroside → Galactose + Ceramide in the cytosol. D-Galactosyl-N-acylsphingosine galactohydrolase (EC 3.2.1.46), no gene assigned.
- H2O + Cerebroside → Ceramide + beta D-Galactose in the cytosol. D-galactosyl-N-acylsphingosine galactohydrolase (EC 3.2.1.46), no gene assigned.
- H2O + Sulfatide → Sulfate + H+ + Cerebroside in the cytosol. Sulfatide sulfohydrolase (EC 3.1.6.1, 3.1.6.8), no gene assigned.
- H2O + LacCer → Galactose + Glucocerebroside in the cytosol. beta-D-Galactosyl-1,4-beta-D-glucosylceramide galactohydrolase (EC 3.2.1.23), no gene assigned.
- H2O + Digalactosylceramide → Galactose + Cerebroside in the cytosol. Digalactosylceramide galactohydrolase (EC 3.2.1.22), no gene assigned.